AGORA2 Pseudomonas putida KT2440: Peptide metabolism
Organism: Pseudomonas putida KT2440
18 reactions and 3 genes.
Reactions are grouped by the subsystem they have in other AGORA2 strains.

- L-alanyl-L-aspartate + Water <=> L-alanine + L-aspartate in the cytoplasm. Hydrolysis of L-alanyl-L-aspartate (EC 3.4.11.23), encoded by PP_1590 or PP_0980 or PP_2017.
- L-alanyl-L-glutamine + Water <=> L-alanine + L-glutamine in the cytoplasm. Hydrolysis of L-alanyl-L-glutamine (EC 3.4.11.23), encoded by PP_1590 or PP_0980 or PP_2017.
- L-alanyl-L-glutamate + Water <=> L-alanine + L-glutamate in the cytoplasm. Hydrolysis of L-alanyl-L-glutamate (EC 3.4.11.23), encoded by PP_1590 or PP_0980 or PP_2017.
- L-alanylglycine + Water <=> L-alanine + Glycine in the cytoplasm. Hydrolysis of L-alanylglycine (EC 3.4.11.23), encoded by PP_1590 or PP_0980 or PP_2017.
- L-alanyl-L-histidine + Water <=> L-alanine + L-histidine in the cytoplasm. Hydrolysis of L-alanyl-L-histidine (EC 3.4.11.23), encoded by PP_1590 or PP_0980 or PP_2017.
- L-alanyl-L-leucine + Water <=> L-alanine + L-leucine in the cytoplasm. Hydrolysis of L-alanyl-L-leucine (EC 3.4.11.23), encoded by PP_1590 or PP_0980 or PP_2017.
- L-alanyl-L-threonine + Water <=> L-alanine + L-threonine in the cytoplasm. Hydrolysis of L-alanyl-L-threonine (EC 3.4.11.23), encoded by PP_1590 or PP_0980 or PP_2017.
- Water + L-methionyl-L-alanine <=> L-alanine + L-methionine in the cytoplasm. Hydrolysis of L-methionyl-L-alanine (EC 3.4.11.23), encoded by PP_1590 or PP_0980 or PP_2017.
- Glycyl-L-methionine + Water <=> Glycine + L-methionine in the cytoplasm. Hydrolysis of Glycyl-L-methionine (EC 3.4.11.23), encoded by PP_1590 or PP_0980 or PP_2017.
- Glycyl-L-asparagine + Water <=> L-asparagine + Glycine in the cytoplasm. Hydrolysis of Glycyl-L-asparagine (EC 3.4.11.23), encoded by PP_1590 or PP_0980 or PP_2017.
- Glycyl-L-aspartate + Water <=> L-aspartate + Glycine in the cytoplasm. Hydrolysis of Glycyl-L-aspartate (EC 3.4.11.23), encoded by PP_1590 or PP_0980 or PP_2017.
- Glycyl-L-glutamine + Water <=> L-glutamine + Glycine in the cytoplasm. Hydrolysis of Glycyl-L-glutamine (EC 3.4.11.23), encoded by PP_1590 or PP_0980 or PP_2017.
- Glycyl-L-glutamate + Water <=> L-glutamate + Glycine in the cytoplasm. Hydrolysis of Glycyl-L-glutamate (EC 3.4.11.23), encoded by PP_1590 or PP_0980 or PP_2017.
- Glycylleucine + Water <=> Glycine + L-leucine in the cytoplasm. Hydrolysis of Glycylleucine (EC 3.4.11.2), encoded by PP_1590 or PP_0980 or PP_2017.
- Glycylphenylalanine + Water <=> Glycine + L-phenylalanine in the cytoplasm. Hydrolysis of Glycylphenylalanine (EC 3.4.11.2), encoded by PP_1590 or PP_0980 or PP_2017.
- Glycylproline + Water <=> Glycine + L-proline in the cytoplasm. Hydrolysis of Prolylglycine (EC 3.4.13.18), encoded by PP_1590 or PP_0980 or PP_2017.
- Glycyl-L-tyrosine + Water <=> Glycine + L-tyrosine in the cytoplasm. Hydrolysis of Glycyl-L-tyrosine (EC 3.4.11.23), encoded by PP_1590 or PP_0980 or PP_2017.
- Gly-Cys + Water => L-cysteine + Glycine in the cytoplasm. Gly-Cys aminopeptidase, encoded by PP_1590 or PP_0980 or PP_2017.

Genes: PP_1590, PP_0980, PP_2017